One subsystem of Path2Models BMID000000140469, a genome-scale metabolic model of Synechocystis sp. PCC 6803: 27 reactions and 28 genes.
The model assigns no subsystems; reactions are grouped by the KEGG pathway of their KEGG reaction, so a group may be only a fragment of its pathway. Arrows are two-way because the pipeline did not curate directions.

reaction | equation | compartment | EC | gene rule | PMID
L-Glutamate:ammonia ligase (ADP-forming) | H(+) + L-glutamine zwitterion + ADP + phosphate ⇌ NH4(+) + ATP + L-glutamate | intracellular | 6.3.1.2 | slr0288 or slr1756 or slr2079 or MetaCyc_GJOT_485_MONOMER or MetaCyc_GJOT_1965_MONOMER | -
L-Glutamate:NADP+ oxidoreductase (transaminating) | H(+) + 2-oxoglutarate + L-glutamine zwitterion + NADPH ⇌ NADP(+) + 2 L-glutamate | intracellular | 1.4.1.13 | sll1027 or sll0402 or slr0710 or MetaCyc_GJOT_448_MONOMER | -
L-glutamate:NAD+ oxidoreductase (transaminating) | H(+) + NADH(2-) + 2-oxoglutarate + L-glutamine zwitterion ⇌ NAD(+) + 2 L-glutamate | intracellular | 1.4.1.14 | sll1027 or sll0402 or slr0710 or MetaCyc_GJOT_202_MONOMER or MetaCyc_GJOT_448_MONOMER | -
L-Glutamate:NADP+ oxidoreductase (deaminating) | H2O + NADP(+) + L-glutamate ⇌ H(+) + NH4(+) + 2-oxoglutarate + NADPH | intracellular | 1.4.1.13, 1.4.1.2, 1.4.1.3, 1.4.1.4 | slr0710 or sll0402 or sll1027 or MetaCyc_GJOT_448_MONOMER or MetaCyc_GJOT_2839_MONOMER | -
L-glutamate:ferredoxin oxidoreductase (transaminating) | 2 H(+) + 2 reduced ferredoxin + 2-oxoglutarate + L-glutamine zwitterion ⇌ 2 oxidized ferredoxin + 2 L-glutamate | intracellular | 1.4.7.1 | sll1499 or sll1502 or MetaCyc_GJOT_448_MONOMER or MetaCyc_GJOT_3043_MONOMER | -
nitrite:ferredoxin oxidoreductase | nitrite + 2 oxidized ferredoxin + H2O ⇌ 2 reduced ferredoxin + nitrate | intracellular | 1.7.7.2 | sll1454 or MetaCyc_GJOT_924_MONOMER | -
Ammonia:ferredoxin oxidoreductase | 7 H(+) + nitrite + 6 reduced ferredoxin ⇌ NH4(+) + 6 oxidized ferredoxin + 2 H2O | intracellular | 1.7.7.1 | slr0898 or MetaCyc_GJOT_2527_MONOMER | -
reduced ferredoxin:dinitrogen oxidoreductase (ATP-hydrolysing) | 8 H(+) + 8 reduced ferredoxin + 16 H2O + 16 ATP + dinitrogen ⇌ 2 NH4(+) + 8 oxidized ferredoxin + 16 ADP + 16 phosphate + H2 | intracellular | 1.18.6.1 | sll0248 | -
L-glutamate:NAD+ oxidoreductase (deaminating) | H2O + NAD(+) + L-glutamate ⇌ H(+) + NADH(2-) + NH4(+) + 2-oxoglutarate | intracellular | 1.4.1.2, 1.4.1.3, 1.4.1.4 | slr0710 or sll0402 or sll1027 or MetaCyc_GJOT_2839_MONOMER | -
nitrite:NAD+ oxidoreductase | H(+) + NADH(2-) + nitrate ⇌ nitrite + H2O + NAD(+) | intracellular | 1.17.3.2, 1.7.1.1, 1.7.1.2 | sll1454 or MetaCyc_GJOT_924_MONOMER | -
nitrous-oxide:NAD+ oxidoreductase | H2O + dinitrogen oxide + NAD(+) ⇌ H(+) + NADH(2-) + 2 nitric oxide | intracellular | 1.7.1.14, 1.7.2.5, 1.7.99.7 | sll0450 | -
NIRBD-RXN.c | 5 H(+) + 3 NADH(2-) + nitrite ⇌ NH4(+) + 2 H2O + 3 NAD(+) | intracellular | 1.6.6.-, 1.7.1.4 | slr0898 | -
Reduced flavodoxin:dinitrogen oxidoreductase (ATP-hydrolysing) | H2O + ATP + 6 a reduced flavodoxin + dinitrogen ⇌ 2 NH4(+) + 6 an oxidized flavodoxin + ADP + phosphate | intracellular | 1.19.6.1 | sll0248 | -
Carbon-dioxide:ammonia ligase (ADP-forming,carbamate-phosphorylating) | 3 H(+) + carbamoyl phosphate(2-) + 2 ADP + phosphate ⇌ CO(2) + NH4(+) + H2O + 2 ATP | intracellular | 6.3.4.16 | sll0573 | -
carbonate hydro-lyase (carbon-dioxide-forming) | H(+) + bicarbonate ⇌ CO(2) + H2O | intracellular | 1.6.5.4, 4.2.1.1 | slr0051 or slr1347 or MetaCyc_GJOT_1611_MONOMER or MetaCyc_GJOT_2347_MONOMER | -
Cyanate C-N-lyase | H(+) + CO(2) + carbamate ⇌ H(+) + isocyanic acid + bicarbonate | intracellular | 4.2.1.104 | slr0899 | -
carbamate hydro-lyase | 2 H(+) + carbamate ⇌ CO(2) + NH4(+) | intracellular | 3.5.1.110, 4.2.1.104 | - | -
R09809 | H2O + dinitrogen oxide ⇌ NH4(+) + nitric oxide | intracellular | 1.7.1.14 | sll0450 | -
Nitrite reductase (NAD(P)H) | 5 H(+) + nitrite + 3 NADPH ⇌ NH4(+) + 2 H2O + 3 NADP(+) | intracellular | 1.7.1.4 | slr0898 | -
nitrite:NADP+ oxidoreductase | H(+) + nitrate + NADPH ⇌ nitrite + H2O + NADP(+) | intracellular | 1.7.1.1, 1.7.1.2, 1.7.1.3 | sll1454 or MetaCyc_GJOT_924_MONOMER | -
nitrous-oxide:NADP+ oxidoreductase | H2O + NADP(+) + dinitrogen oxide ⇌ H(+) + 2 nitric oxide + NADPH | intracellular | 1.7.1.14, 1.7.2.5 | sll0450 or MetaCyc_GJOT_3146_MONOMER | -
nitrous-oxide:ferricytochrome-c oxidoreductase | H2O + 2 ferricytochrome c + dinitrogen oxide ⇌ 2 H(+) + 2 nitric oxide + 2 ferrocytochrome c | intracellular | 1.7.2.5 | sll0450 | -
ammonia:ferricytochrome-c oxidoreductase | 6 H(+) + nitrite + 6 ferrocytochrome c ⇌ NH4(+) + 2 H2O + 6 ferricytochrome c | intracellular | 1.7.2.2 | slr0898 | -
Nitrile aminohydrolase | 2 H2O + a nitrile ⇌ NH4(+) + fatty acid anion | intracellular | 3.5.5.1, 3.5.5.2, 3.5.5.5, 3.5.5.7 | MetaCyc_GJOT_2800_MONOMER | -
R09808 | dinitrogen oxide + dinitrogen ⇌ hydrogen azide + nitric oxide | intracellular | 1.7.1.14 | sll0450 | -
nitrite:acceptor oxidoreductase | nitrite + H2O + an oxidized electron acceptor ⇌ nitrate + AH2 | intracellular | 1.7.99.4 | sll1454 or MetaCyc_GJOT_924_MONOMER | -
ATP:carbamate phosphotransferase | ATP + carbamate ⇌ carbamoyl phosphate(2-) + ADP | intracellular | 2.7.2.2, 6.3.4.16 | sll0573 | -

Subsystem: Nitrogen metabolism